Pathway: Folate biosynthesis - Brucella ceti TE10759-12
KEGG pathway bcet00790
Organism: Brucella ceti TE10759-12 (Prokaryotes > Bacteria > Alphaproteobacteria > Brucella)
Genes are placed on KEGG's reference pathway by orthology. The organism may not use every step.
Only part of this genome's gene assignments is listed here.
Class: Metabolism > Metabolism of cofactors and vitamins

## Tetrahydrofolate biosynthesis, GTP => THF (module M00126, complete in this genome)
1) GTP => Formamidopyrimidine nucleoside triphosphate. GTP + H2O <=> Formamidopyrimidine nucleoside triphosphate (R00428, EC 3.5.4.16). Catalysed by GTP cyclohydrolase IA: V910_100915.
2) Formamidopyrimidine nucleoside triphosphate => 2,5-Diaminopyrimidine nucleoside triphosphate. Formamidopyrimidine nucleoside triphosphate + H2O <=> 2,5-Diaminopyrimidine nucleoside triphosphate + Formate (R05046, EC 3.5.4.16). Catalysed by GTP cyclohydrolase IA: V910_100915.
3) 2,5-Diaminopyrimidine nucleoside triphosphate <=> 2,5-Diamino-6-(5'-triphosphoryl-3',4'-trihydroxy-2'-oxopentyl)-amino-4-oxopyrimidine (R05048, EC 3.5.4.16). Catalysed by GTP cyclohydrolase IA: V910_100915.
4) 2,5-Diamino-6-(5'-triphosphoryl-3',4'-trihydroxy-2'-oxopentyl)-amino-4-oxopyrimidine => 7,8-Dihydroneopterin 3'-triphosphate. 7,8-Dihydroneopterin 3'-triphosphate + H2O <=> 2,5-Diamino-6-(5'-triphosphoryl-3',4'-trihydroxy-2'-oxopentyl)-amino-4-oxopyrimidine (R04639, EC 3.5.4.16). Catalysed by GTP cyclohydrolase IA: V910_100915.
5) 7,8-Dihydroneopterin 3'-triphosphate => Dihydroneopterin phosphate. Reaction R04638.
6) Dihydroneopterin phosphate => 7,8-Dihydroneopterin. Reaction R04621.
* Alternative to steps 5-6: 7,8-Dihydroneopterin 3'-triphosphate => 7,8-Dihydroneopterin. 7,8-Dihydroneopterin 3'-triphosphate + 3 H2O <=> 7,8-Dihydroneopterin + 3 Orthophosphate (R04620, EC 3.1.3.1). Catalysed by alkaline phosphatase: V910_100792.
7) 7,8-Dihydroneopterin => 6-(Hydroxymethyl)-7,8-dihydropterin. 7,8-Dihydroneopterin <=> Glycolaldehyde + 6-(Hydroxymethyl)-7,8-dihydropterin (R03504, EC 4.1.2.25). Catalysed by 7,8-dihydroneopterin aldolase/epimerase/oxygenase: V910_100962.
8) 6-(Hydroxymethyl)-7,8-dihydropterin => 6-Hydroxymethyl-7,8-dihydropterin diphosphate. ATP + 6-(Hydroxymethyl)-7,8-dihydropterin <=> AMP + 6-Hydroxymethyl-7,8-dihydropterin diphosphate (R03503, EC 2.7.6.3). Catalysed by 2-amino-4-hydroxy-6-hydroxymethyldihydropteridine diphosphokinase: V910_100961.
9) From the product of step 7: 6-(Hydroxymethyl)-7,8-dihydropterin => Dihydropteroate. 6-(Hydroxymethyl)-7,8-dihydropterin + 4-Aminobenzoate <=> Dihydropteroate + H2O (R03066, EC 2.5.1.15). Catalysed by dihydropteroate synthase: V910_100963.
10) From the product of step 8: 6-Hydroxymethyl-7,8-dihydropterin diphosphate => Dihydropteroate. 6-Hydroxymethyl-7,8-dihydropterin diphosphate + 4-Aminobenzoate <=> Diphosphate + Dihydropteroate (R03067, EC 2.5.1.15). Catalysed by dihydropteroate synthase: V910_100963.
11) Dihydropteroate => Dihydrofolate. ATP + Dihydropteroate + L-Glutamate <=> ADP + Orthophosphate + Dihydrofolate (R02237, EC 6.3.2.12, 6.3.2.17). Catalysed by dihydrofolate synthase / folylpolyglutamate synthase: V910_102039.
12) Dihydrofolate <=> Tetrahydrofolate. Tetrahydrofolate + NAD+ <=> Dihydrofolate + NADH + H+ (R00936, EC 1.5.1.3). Catalysed by dihydrofolate reductase: V910_100603. Alternatively: Tetrahydrofolate + NADP+ <=> Dihydrofolate + NADPH + H+ (R00939, EC 1.5.1.3). Catalysed by dihydrofolate reductase: V910_100603.

## PreQ1 biosynthesis, GTP => 7-Aminomethyl-7-deazaguanine (module M00988, complete in this genome)
1) GTP => Formamidopyrimidine nucleoside triphosphate. Reaction R00428 (V910_100915), as in step 1 of module M00126.
2) Formamidopyrimidine nucleoside triphosphate => 2,5-Diaminopyrimidine nucleoside triphosphate. Reaction R05046 (V910_100915), as in step 2 of module M00126.
3) 2,5-Diaminopyrimidine nucleoside triphosphate => 2,5-Diamino-6-(5'-triphosphoryl-3',4'-trihydroxy-2'-oxopentyl)-amino-4-oxopyrimidine. Reaction R05048 (V910_100915), as in step 3 of module M00126.
4) 2,5-Diamino-6-(5'-triphosphoryl-3',4'-trihydroxy-2'-oxopentyl)-amino-4-oxopyrimidine => 7,8-Dihydroneopterin 3'-triphosphate. Reaction R04639 (V910_100915), as in step 4 of module M00126.
5) 7,8-Dihydroneopterin 3'-triphosphate => 6-Carboxy-5,6,7,8-tetrahydropterin. 7,8-Dihydroneopterin 3'-triphosphate + H2O <=> 6-Carboxy-5,6,7,8-tetrahydropterin + Acetaldehyde + Triphosphate (R09959, EC 4.1.2.50). Catalysed by 6-pyruvoyltetrahydropterin/6-carboxytetrahydropterin synthase: V910_100090.
6) 6-Carboxy-5,6,7,8-tetrahydropterin => 7-Carboxy-7-carbaguanine. 6-Carboxy-5,6,7,8-tetrahydropterin <=> 7-Carboxy-7-carbaguanine + Ammonia (R10002, EC 4.3.99.3). Catalysed by 7-carboxy-7-deazaguanine synthase: V910_100089.
7) 7-Carboxy-7-carbaguanine => 7-Cyano-7-carbaguanine. 2 ATP + Ammonia + 7-Carboxy-7-carbaguanine <=> 2 AMP + 2 Diphosphate + 7-Cyano-7-carbaguanine (R09978, EC 6.3.4.20). Catalysed by 7-cyano-7-deazaguanine synthase: V910_100091.
8) 7-Cyano-7-carbaguanine => 7-Aminomethyl-7-carbaguanine. 7-Aminomethyl-7-carbaguanine + 2 NADP+ <=> 7-Cyano-7-carbaguanine + 2 NADPH + 2 H+ (R07605, EC 1.7.1.13). Catalysed by 7-cyano-7-deazaguanine reductase: V910_100807.

## Molybdenum cofactor biosynthesis, GTP => molybdenum cofactor (module M00880, complete in this genome)
1) GTP => (8S)-3',8-Cyclo-7,8-dihydroguanosine 5'-triphosphate. GTP + S-Adenosyl-L-methionine + Reduced acceptor <=> (8S)-3',8-Cyclo-7,8-dihydroguanosine 5'-triphosphate + 5'-Deoxyadenosine + L-Methionine + Acceptor (R09394, EC 4.1.99.22). Catalysed by GTP 3',8-cyclase: V910_101032.
2) (8S)-3',8-Cyclo-7,8-dihydroguanosine 5'-triphosphate => Precursor Z. (8S)-3',8-Cyclo-7,8-dihydroguanosine 5'-triphosphate + H2O <=> Precursor Z + Diphosphate (R11372, EC 4.6.1.17). Catalysed by cyclic pyranopterin monophosphate synthase: V910_100846.
3) Precursor Z => Molybdopterin. Precursor Z + 2 Thiocarboxy-[sulfur-carrier protein] <=> Molybdopterin + 2 Sulfur-carrier protein (R09395, EC 2.8.1.12). Catalysed by molybdopterin synthase catalytic subunit: V910_101277.
4) Molybdopterin => Adenylated molybdopterin. ATP + Molybdopterin <=> Diphosphate + Adenylated molybdopterin (R09726, EC 2.7.7.75). Catalysed by molybdopterin adenylyltransferase: V910_200750.
5) Adenylated molybdopterin => Molybdoenzyme molybdenum cofactor. Adenylated molybdopterin + Molybdate <=> Molybdoenzyme molybdenum cofactor + AMP + H2O (R09735, EC 2.10.1.1). Catalysed by molybdopterin molybdotransferase: V910_100845.

## Further reactions
* GTP => 2,5-Diamino-6-(5-phospho-D-ribosylamino)pyrimidin-4(3H)-one. GTP + 4 H2O <=> Formate + 2,5-Diamino-6-(5-phospho-D-ribosylamino)pyrimidin-4(3H)-one + 2 Orthophosphate (R00425, EC 3.5.4.25). Catalysed by 3,4-dihydroxy 2-butanone 4-phosphate synthase / GTP cyclohydrolase II: V910_101529.
* 7,8-Dihydroneopterin 3'-triphosphate => 6-Pyruvoyltetrahydropterin. 7,8-Dihydroneopterin 3'-triphosphate <=> 6-Pyruvoyltetrahydropterin + Triphosphate (R04286, EC 4.2.3.12). Catalysed by 6-pyruvoyltetrahydropterin/6-carboxytetrahydropterin synthase: V910_100090.
* 7,8-Dihydroneopterin => 7,8-Dihydroxanthopterin. 7,8-Dihydroneopterin + Oxygen <=> 7,8-Dihydroxanthopterin + Formate + Glycolaldehyde (R11037, EC 1.13.11.81). Catalysed by 7,8-dihydroneopterin aldolase/epimerase/oxygenase: V910_100962.
* 7,8-Dihydroneopterin <=> 7,8-Dihydromonapterin (R11073, EC 5.1.99.8). Catalysed by 7,8-dihydroneopterin aldolase/epimerase/oxygenase: V910_100962.
* Dihydrofolate <=> Folate. Dihydrofolate + NAD+ <=> Folate + NADH + H+ (R02235, EC 1.5.1.3). Catalysed by dihydrofolate reductase: V910_100603.
* Folate => Tetrahydrofolate. Tetrahydrofolate + 2 NAD+ <=> Folate + 2 NADH + 2 H+ (R00937, EC 1.5.1.3). Catalysed by dihydrofolate reductase: V910_100603.
* Tetrahydrofolate <=> THF-L-glutamate. ATP + Tetrahydrofolate + L-Glutamate <=> ADP + Orthophosphate + THF-L-glutamate (R00942, EC 6.3.2.17). Catalysed by dihydrofolate synthase / folylpolyglutamate synthase: V910_102039.
* Folate => Tetrahydrofolate. Tetrahydrofolate + 2 NADP+ <=> Folate + 2 NADPH + 2 H+ (R00940, EC 1.5.1.3). Catalysed by dihydrofolate reductase: V910_100603.
* Dihydrofolate <=> Folate. Dihydrofolate + NADP+ <=> Folate + NADPH + H+ (R02236, EC 1.5.1.3). Catalysed by dihydrofolate reductase: V910_100603.
* 4a-Hydroxytetrahydrobiopterin => Dihydrobiopterin. 4a-Hydroxytetrahydrobiopterin <=> Dihydrobiopterin + H2O (R04734, EC 4.2.1.96). Catalysed by 4a-hydroxytetrahydrobiopterin dehydratase: V910_101887.
* 7,8-Dihydrobiopterin => Tetrahydrobiopterin. Tetrahydrobiopterin + NADP+ <=> 7,8-Dihydrobiopterin + NADPH + H+ (R11765, EC 1.5.1.3). Catalysed by dihydrofolate reductase: V910_100603.
* Molybdoenzyme molybdenum cofactor => Guanylyl molybdenum cofactor. Molybdoenzyme molybdenum cofactor + GTP <=> Guanylyl molybdenum cofactor + Diphosphate (R11581, EC 2.7.7.77). Catalysed by molybdenum cofactor guanylyltransferase: V910_101033.
* Chorismate => 4-Amino-4-deoxychorismate. Chorismate + L-Glutamine <=> 4-Amino-4-deoxychorismate + L-Glutamate (R01716, EC 2.6.1.85). Catalysed by para-aminobenzoate synthetase component I: V910_200014.
* THF-polyglutamate <=> THF-polyglutamate. ATP + THF-polyglutamate(n) + L-Glutamate <=> ADP + Orthophosphate + THF-polyglutamate(n+1) (R04241, EC 6.3.2.17). Catalysed by dihydrofolate synthase / folylpolyglutamate synthase: V910_102039.

## Modules complete in this genome
* Tetrahydrofolate biosynthesis, GTP => THF (M00126)
* Molybdenum cofactor biosynthesis, GTP => molybdenum cofactor (M00880)
* PreQ1 biosynthesis, GTP => 7-Aminomethyl-7-deazaguanine (M00988)
